Pathway: Pyrimidine metabolism - Halomicrobium sp. ZPS1
KEGG pathway hazp00240
Organism: Halomicrobium sp. ZPS1 (Prokaryotes > Archaea > Methanobacteriota > Halomicrobium)
Genes are placed on KEGG's reference pathway by orthology. The organism may not use every step.
Class: Metabolism > Nucleotide metabolism

## De novo pyrimidine biosynthesis, glutamine (+ PRPP) => UMP (module M00051, complete in this genome)
Step 1: L-Glutamine => Carbamoyl phosphate. 2 ATP + L-Glutamine + HCO3- + H2O <=> 2 ADP + Orthophosphate + L-Glutamate + Carbamoyl phosphate (R00575, EC 6.3.5.5). Catalysed by carbamoyl-phosphate synthase large subunit: GBQ70_10465, carB (GBQ70_11275); carbamoyl-phosphate synthase small subunit: carA (GBQ70_10885).
Step 2: Carbamoyl phosphate => N-Carbamoyl-L-aspartate. Carbamoyl phosphate + L-Aspartate <=> Orthophosphate + N-Carbamoyl-L-aspartate (R01397, EC 2.1.3.2). Catalysed by aspartate carbamoyltransferase catalytic subunit: pyrB (GBQ70_14655); aspartate carbamoyltransferase regulatory subunit: GBQ70_14660.
Step 3: N-Carbamoyl-L-aspartate <=> (S)-Dihydroorotate. (S)-Dihydroorotate + H2O <=> N-Carbamoyl-L-aspartate (R01993, EC 3.5.2.3). Catalysed by dihydroorotase: GBQ70_04350.
Step 4: (S)-Dihydroorotate <=> Orotate. (S)-Dihydroorotate + Quinone <=> Orotate + Hydroquinone (R01868, EC 1.3.5.2). Catalysed by dihydroorotate dehydrogenase: GBQ70_06480.
Step 5: Orotate + 5-Phospho-alpha-D-ribose 1-diphosphate <=> Orotidine 5'-phosphate. Orotidine 5'-phosphate + Diphosphate <=> Orotate + 5-Phospho-alpha-D-ribose 1-diphosphate (R01870, EC 2.4.2.10). Catalysed by orotate phosphoribosyltransferase: GBQ70_07420.
Step 6: Orotidine 5'-phosphate => UMP. Orotidine 5'-phosphate <=> UMP + CO2 (R00965, EC 4.1.1.23). Catalysed by orotidine-5'-phosphate decarboxylase: pyrF (GBQ70_12135).

## Pyrimidine deoxyribonucleotide biosynthesis, UDP => dTTP (module M00938, complete in this genome)
Step 1: UDP => dUDP. dUDP + Thioredoxin disulfide + H2O <=> Thioredoxin + UDP (R02018, EC 1.17.4.1). Catalysed by ribonucleoside-diphosphate reductase alpha chain: GBQ70_11950; ribonucleoside-diphosphate reductase beta chain: GBQ70_15860.
Step 2: dUDP <=> dUTP. ATP + dUDP <=> ADP + dUTP (R02331, EC 2.7.4.6). Catalysed by nucleoside-diphosphate kinase: GBQ70_00395.
Step 3: dUTP => dUMP. dUTP + H2O <=> dUMP + Diphosphate (R02100, EC 3.6.1.23). Catalysed by dUTP diphosphatase: GBQ70_06130.
Step 4: dUMP => dTMP. dUMP + 5,10-Methylenetetrahydrofolate <=> Dihydrofolate + dTMP (R02101, EC 2.1.1.45). Catalysed by thymidylate synthase: thyA (GBQ70_02300).
Step 5: dTMP => dTDP. ATP + dTMP <=> ADP + dTDP (R02094, EC 2.7.4.9). Catalysed by dTMP kinase: GBQ70_10205.
Step 6: dTDP <=> dTTP. ATP + dTDP <=> ADP + dTTP (R02093, EC 2.7.4.6). Catalysed by nucleoside-diphosphate kinase: GBQ70_00395.

## Pyrimidine ribonucleotide biosynthesis, UMP => UDP/UTP,CDP/CTP (module M00052, complete in this genome)
Step 1: UMP <=> UDP. ATP + UMP <=> ADP + UDP (R00158, EC 2.7.4.22). Catalysed by uridylate kinase: GBQ70_09625.
Step 2: UDP <=> UTP. ATP + UDP <=> ADP + UTP (R00156, EC 2.7.4.6). Catalysed by nucleoside-diphosphate kinase: GBQ70_00395.
Step 3: UTP => CTP. ATP + UTP + Ammonia <=> ADP + Orthophosphate + CTP (R00571, EC 6.3.4.2). Catalysed by CTP synthase: pyrG (GBQ70_10120). Alternatively: ATP + UTP + L-Glutamine + H2O <=> ADP + Orthophosphate + CTP + L-Glutamate (R00573, EC 6.3.4.2). Catalysed by CTP synthase: pyrG.
Step 4: CTP <=> CDP. ATP + CDP <=> ADP + CTP (R00570, EC 2.7.4.6). Catalysed by nucleoside-diphosphate kinase: GBQ70_00395.

## Deoxyribonucleotide biosynthesis, ADP/GDP/CDP/UDP => dATP/dGTP/dCTP/dUTP (module M00053, complete in this genome)
Step 1: ADP => dADP. dADP + Thioredoxin disulfide + H2O <=> Thioredoxin + ADP (R02017, EC 1.17.4.1). Catalysed by ribonucleoside-diphosphate reductase alpha chain: GBQ70_11950; ribonucleoside-diphosphate reductase beta chain: GBQ70_15860.
Step 2: dADP => dATP. ATP + dADP <=> ADP + dATP (R01137, EC 2.7.4.6). Catalysed by nucleoside-diphosphate kinase: GBQ70_00395.
Step 3: New starting compound: GDP => dGDP. dGDP + Thioredoxin disulfide + H2O <=> GDP + Thioredoxin (R02019, EC 1.17.4.1). Catalysed by ribonucleoside-diphosphate reductase alpha chain: GBQ70_11950; ribonucleoside-diphosphate reductase beta chain: GBQ70_15860.
Step 4: dGDP => dGTP. ATP + dGDP <=> ADP + dGTP (R01857, EC 2.7.4.6). Catalysed by nucleoside-diphosphate kinase: GBQ70_00395.
Step 5: New starting compound: CDP => dCDP. dCDP + Thioredoxin disulfide + H2O <=> Thioredoxin + CDP (R02024, EC 1.17.4.1). Catalysed by ribonucleoside-diphosphate reductase alpha chain: GBQ70_11950; ribonucleoside-diphosphate reductase beta chain: GBQ70_15860.
Step 6: dCDP <=> dCTP. ATP + dCDP <=> ADP + dCTP (R02326, EC 2.7.4.6). Catalysed by nucleoside-diphosphate kinase: GBQ70_00395.
Step 7: New starting compound: UDP => dUDP. Reaction R02018 (GBQ70_11950, GBQ70_15860), as in step 1 of module M00938.
Step 8: dUDP <=> dUTP. Reaction R02331 (GBQ70_00395), as in step 2 of module M00938.

## Further reactions
  Uracil => UMP. UMP + Diphosphate <=> Uracil + 5-Phospho-alpha-D-ribose 1-diphosphate (R00966, EC 2.4.2.9). Catalysed by uracil phosphoribosyltransferase: upp (GBQ70_07550).
  UMP => Uridine. UMP + H2O <=> Uridine + Orthophosphate (R00963, EC 3.1.3.5). Catalysed by 5'/3'-nucleotidase: surE (GBQ70_14915).
  Uridine => UMP. ATP + Uridine <=> ADP + UMP (R00964, EC 2.7.1.48). Catalysed by uridine kinase: GBQ70_09805.
  Uridine => UMP. UTP + Uridine <=> UDP + UMP (R00967). Catalysed by uridine kinase: GBQ70_09805.
  Uridine => UMP. GTP + Uridine <=> GDP + UMP (R00968, EC 2.7.1.48). Catalysed by uridine kinase: GBQ70_09805.
  Uridine => UMP. ITP + Uridine <=> IDP + UMP (R00970). Catalysed by uridine kinase: GBQ70_09805.
  Uridine <=> Uracil. Uridine + Orthophosphate <=> Uracil + alpha-D-Ribose 1-phosphate (R01876, EC 2.4.2.3). Catalysed by uridine phosphorylase: GBQ70_00995.
  Uridine => UMP. dGTP + Uridine <=> dGDP + UMP (R01880). Catalysed by uridine kinase: GBQ70_09805.
  Uridine => UMP. dTTP + Uridine <=> dTDP + UMP (R02097). Catalysed by uridine kinase: GBQ70_09805.
  Uridine => UMP. dCTP + Uridine <=> dCDP + UMP (R02327). Catalysed by uridine kinase: GBQ70_09805.
  Uridine => UMP. dUTP + Uridine <=> dUDP + UMP (R02332). Catalysed by uridine kinase: GBQ70_09805.
  dUMP => dUDP. ATP + dUMP <=> ADP + dUDP (R02098, EC 2.7.4.9). Catalysed by dTMP kinase: GBQ70_10205.
  dUMP => Deoxyuridine. dUMP + H2O <=> Deoxyuridine + Orthophosphate (R02102, EC 3.1.3.5). Catalysed by 5'/3'-nucleotidase: surE.
  Deoxyuridine <=> Uracil. Deoxyuridine + Orthophosphate <=> Uracil + 2-Deoxy-D-ribose 1-phosphate (R02484, EC 2.4.2.3). Catalysed by uridine phosphorylase: GBQ70_00995.
  dTMP => Thymidine. dTMP + H2O <=> Thymidine + Orthophosphate (R01569, EC 3.1.3.5). Catalysed by 5'/3'-nucleotidase: surE.
  Cytidine => CMP. ATP + Cytidine <=> ADP + CMP (R00513, EC 2.7.1.48). Catalysed by uridine kinase: GBQ70_09805.
  CMP => Cytidine. CMP + H2O <=> Cytidine + Orthophosphate (R00511, EC 3.1.3.5). Catalysed by 5'/3'-nucleotidase: surE.
  Cytidine => CMP. UTP + Cytidine <=> UDP + CMP (R00516). Catalysed by uridine kinase: GBQ70_09805.
  CMP <=> CDP. ATP + CMP <=> ADP + CDP (R00512, EC 2.7.4.25). Catalysed by CMP/dCMP kinase: GBQ70_11790.
  dCMP => Deoxycytidine. dCMP + H2O <=> Deoxycytidine + Orthophosphate (R01664, EC 3.1.3.5). Catalysed by 5'/3'-nucleotidase: surE.
  dCMP <=> dCDP. ATP + dCMP <=> ADP + dCDP (R01665, EC 2.7.4.25). Catalysed by CMP/dCMP kinase: GBQ70_11790.
  2'-Deoxy-5-hydroxymethylcytidine-5'-diphosphate => 2'-Deoxy-5-hydroxymethylcytidine-5'-triphosphate. 2'-Deoxy-5-hydroxymethylcytidine-5'-diphosphate + ATP <=> 2'-Deoxy-5-hydroxymethylcytidine-5'-triphosphate + ADP (R00139, EC 2.7.4.6). Catalysed by nucleoside-diphosphate kinase: GBQ70_00395.
  Deoxycytidine => Deoxyuridine. Deoxycytidine + H2O <=> Deoxyuridine + Ammonia (R02485, EC 3.5.4.5). Catalysed by cytidine deaminase: cdd (GBQ70_01000).
  dCTP => dUTP. dCTP + H2O <=> dUTP + Ammonia (R02325, EC 3.5.4.13). Catalysed by dCTP deaminase: GBQ70_03430.
  Cytidine => CMP. GTP + Cytidine <=> GDP + CMP (R00517, EC 2.7.1.48). Catalysed by uridine kinase: GBQ70_09805.
  Cytidine => CMP. dATP + Cytidine <=> dADP + CMP (R01548). Catalysed by uridine kinase: GBQ70_09805.
  Cytidine => Uridine. Cytidine + H2O <=> Uridine + Ammonia (R01878, EC 3.5.4.5). Catalysed by cytidine deaminase: cdd.
  Cytidine => CMP. dGTP + Cytidine <=> dGDP + CMP (R02091). Catalysed by uridine kinase: GBQ70_09805.
  Cytidine => CMP. dCTP + Cytidine <=> dCDP + CMP (R02371). Catalysed by uridine kinase: GBQ70_09805.
  Cytidine => CMP. dUTP + Cytidine <=> dUDP + CMP (R02372). Catalysed by uridine kinase: GBQ70_09805.
  3'-UMP => Uridine. 3'-UMP + H2O <=> Uridine + Orthophosphate (R01877, EC 3.1.3.6). Catalysed by 5'/3'-nucleotidase: surE.
  3'-CMP => Cytidine. 3'-CMP + H2O <=> Cytidine + Orthophosphate (R02370, EC 3.1.3.6). Catalysed by 5'/3'-nucleotidase: surE.

## Compounds on the reference map, across all species
UDP; DNA; RNA; CMP; CTP; L-Glutamine; UTP; Urea; beta-Alanine; UMP; Uracil; CDP; 5-Phospho-alpha-D-ribose 1-diphosphate; Carbamoyl phosphate; Thymine; Thymidine; 3-Oxopropanoate; dCMP; Orotate; Uridine; (S)-Dihydroorotate; dTDP; dTMP; dUMP; Cytosine; Malonate; 5,6-Dihydrouracil; N-Carbamoyl-L-aspartate; dCTP; dTTP; dUTP; Cytidine; Deoxyuridine; 2-Deoxy-D-ribose 1-phosphate; dCDP; Barbiturate; Deoxycytidine; 3',5'-Cyclic CMP; 3-Hydroxypropanoate; Orotidine 5'-phosphate; Pseudouridine 5'-phosphate; (R)-3-Amino-2-methylpropanoate; dUDP; 3'-UMP; Carbamate; Pseudouridine; Methylmalonate; 2',3'-Cyclic CMP; 2',3'-Cyclic UMP; 5-Methylcytosine; 3-Ureidopropionate; 5-Hydroxymethyldeoxycytidylate; 5-Methylbarbiturate; 3'-CMP; P1,P4-Bis(5'-uridyl) tetraphosphate; 2'-Deoxy-5-hydroxymethylcytidine-5'-diphosphate; 2'-Deoxy-5-hydroxymethylcytidine-5'-triphosphate; 3-Oxo-3-ureidopropanoate; (Z)-3-Ureidoacrylate peracid; (Z)-3-Peroxyaminoacrylate; Aminoacrylate; Ureidoacrylate; 3-Oxo-3-ureidoisobutyrate; (R)-5,6-Dihydrothymine; (R)-3-Ureidoisobutyrate; 3',5'-Cyclic UMP

## Modules complete in this genome
  De novo pyrimidine biosynthesis, glutamine (+ PRPP) => UMP (M00051)
  Pyrimidine ribonucleotide biosynthesis, UMP => UDP/UTP,CDP/CTP (M00052)
  Deoxyribonucleotide biosynthesis, ADP/GDP/CDP/UDP => dATP/dGTP/dCTP/dUTP (M00053)
  Pyrimidine deoxyribonucleotide biosynthesis, UDP => dTTP (M00938)
  Pentose bisphosphate pathway (nucleoside degradation), archaea, nucleoside/NMP => 3-PGA/glycerone phosphate (M00968)

## Related pathways
  Pentose phosphate pathway; Arginine biosynthesis; Alanine, aspartate and glutamate metabolism; Valine, leucine and isoleucine degradation; beta-Alanine metabolism
